fatty acid beta-oxidation I in Klebsiella pneumoniae subsp. pneumoniae HS11286
Subsystem of Klebsiella_pneumoniae_subsp._pneumoniae_HS11286_Metacyc (JunGeng/Microbiota-D3), a genome-scale metabolic model of Klebsiella pneumoniae subsp. pneumoniae HS11286. It holds 6 reactions and 4 genes.

- CIS-DELTA3-ENOYL-COA <=> trans-2,3-dehydroacyl-CoA in the system. dodecenoyl-CoA D-isomerase;enoyl-CoA isomerase;d3,d2-Enoyl-CoA Isomerase;Delta3-cis-Delta2-trans-enoyl-CoA isomerase;3,2-trans-enoyl-CoA isomerase;Delta3,Delta2-enoyl-CoA isomerase;enoyl-CoA (cis)-(trans) isomerase (EC 5.3.3.8), encoded by KPHS_01860 or KPHS_37920.
- trans-2,3-dehydroacyl-CoA + H2O => (3S)-3-hydroxyacyl-CoA in the system. enoyl-CoA hydratase;(3S)-3-hydroxyacyl-CoA hydro-lyase;2-enoyl-CoA hydratase;Enoyl-CoA hydratase, mitochondrial (EC 4.2.1.17), encoded by KPHS_01860 or KPHS_37920.
- D-3-HYDROXYACYL-COA <=> (3S)-3-hydroxyacyl-CoA in the system. 3-hydroxyacyl-CoA epimerase;3-hydroxybutyryl-CoA epimerase (EC 5.1.2.3), encoded by KPHS_01860 or KPHS_37920.
- (3S)-3-hydroxyacyl-CoA + NAD+ => 3-KETOACYL-COA + NADH + H+ in the system. 3-hydroxyacyl-CoA dehydrogenase;(S)-3-hydroxyacyl-CoA:NAD+ oxidoreductase;Hydroxyacyl-coenzyme A dehydrogenase, mitochondrial;3S-hydroxyacyl-CoA dehydrogenase;3-hydroxyacyl-CoA dehydrogenase type-2 (EC 1.1.1.35), encoded by KPHS_01860 or KPHS_37920.
- ATP + CoA + CPD66-39 => AMP + diphosphate + Saturated-Fatty-Acyl-CoA in the system. fatty acid:CoA ligase (AMP-forming);Long-chain-fatty-acid--CoA ligase 5;fatty acid-CoA ligase;Long-chain-fatty-acid--CoA ligase ACSBG1;short chain acyl-CoA synthetase;Long-chain-fatty-acid--CoA ligase 6;fatty acyl-CoA synthetase;Long-chain-fatty-acid--CoA ligase 3;2,3,4-saturated fatty acyl-CoA ligase;long-chain acyl-CoA synthetase;Long-chain-fatty-acid--CoA ligase ACSBG2;Long-chain-fatty-acid--CoA ligase 4 (EC 6.2.1.3), encoded by KPHS_33350.
- ETF-Oxidized + H+ + Saturated-Fatty-Acyl-CoA => ETF-Reduced + trans-2,3-dehydroacyl-CoA in the system. acyl-CoA dehydrogenase, encoded by KPHS_09610.